One subsystem of A. oryzae genome-scale model (opencobra/cobratoolbox), a genome-scale metabolic model of an organism or community that the file does not name: 91 reactions and 75 genes.

1. Phospho-2-dehydro-3-deoxyheptonate aldolase, EC 2.5.1.54
   D-erythrose 4-phosphate_C4H9O7P + phosphoenolpyruvate_C3H5O6P -> 2-dehydro-3-deoxy-D-arabino-heptonate 7-phosphate_C7H13O10P + phosphate_H3O4P  (cytosol)
   Genes: AO090005000886

2. 3-dehydroquinate synthase, EC 4.2.3.4
   2-dehydro-3-deoxy-D-arabino-heptonate 7-phosphate_C7H13O10P -> 3-dehydroquinate_C7H10O6 + phosphate_H3O4P  (cytosol)
   Genes: AO090012000502

3. 3-dehydroquinate dehydratase, EC 4.2.1.10
   3-dehydroquinate_C7H10O6 -> 3-dehydroshikimate_C7H8O5  (cytosol)
   Genes: AO090038000261

4. 3-dehydroquinate synthase, EC 1.1.1.25
   3-dehydroshikimate_C7H8O5 + NADPH_C21H30N7O17P3 -> shikimate_C7H10O5 + NADP(+)_C21H28N7O17P3  (cytosol)
   Genes: AO090012000502

5. Prephenate dehydrogenase, EC 1.3.1.13
   prephenate_C10H10O6 + NADP(+)_C21H28N7O17P3 -> 3-(4-hydroxyphenyl)pyruvate_C9H8O4 + CO2_CO2 + NADPH_C21H30N7O17P3  (cytosol)
   Genes: AO090011000595

6. Aspartate transaminase, EC 2.6.1.1
   3-(4-hydroxyphenyl)pyruvate_C9H8O4 + L-glutamate_C5H9NO4 <-> 2-oxoglutarate_C5H6O5 + L-tyrosine_C9H11NO3  (cytosol)
   Genes: AO090120000135

7. Aromatic-amino-acid transaminase, EC 2.6.1.57
   L-glutamate_C5H9NO4 + keto-phenylpyruvate_C9H8O3 <-> 2-oxoglutarate_C5H6O5 + L-phenylalanine_C9H11NO2  (cytosol)
   Genes: AO090026000245

8. Aromatic-amino-acid transaminase, EC 2.6.1.57
   L-glutamate_C5H9NO4 + keto-phenylpyruvate_C9H8O3 <-> 2-oxoglutarate_C5H6O5 + L-phenylalanine_C9H11NO2  (cytosol)
   Genes: AO090020000444

9. Aromatic-amino-acid transaminase, EC 2.6.1.57
   L-glutamate_C5H9NO4 + keto-phenylpyruvate_C9H8O3 <-> 2-oxoglutarate_C5H6O5 + L-phenylalanine_C9H11NO2  (cytosol)
   Genes: AO090102000498

10. Kynurenine aminotransferase, EC 2.6.1.7
   2-oxoglutarate_C5H6O5 + L-kynurenine_C10H12N2O3 -> 4-(2-Aminophenyl)-2,4-dioxobutanoate_C10H9NO4 + L-glutamate_C5H9NO4  (cytosol)
   Genes: AO090003001103

11. Phenylalanine ammonia-lyase, EC 4.3.1.5
   L-phenylalanine_C9H11NO2 -> cinnamate_C9H8O2 + NH3_H3N  (cytosol)
   Genes: AO090701000601

12. Phenylalanine ammonia-lyase, EC 4.3.1.5
   L-phenylalanine_C9H11NO2 -> cinnamate_C9H8O2 + NH3_H3N  (cytosol)
   Genes: AO090011000788

13. Phenylalanine ammonia-lyase, EC 4.3.1.5
   L-phenylalanine_C9H11NO2 -> cinnamate_C9H8O2 + NH3_H3N  (cytosol)
   Genes: AO090026000586

14. Phenylalanine ammonia-lyase, EC 4.3.1.5
   L-phenylalanine_C9H11NO2 -> cinnamate_C9H8O2 + NH3_H3N  (cytosol)
   Genes: AO090005000532

15. Phenylalanyl-tRNA synthetase, EC 6.1.1.20
   ATP_C10H16N5O13P3 + L-phenylalanine_C9H11NO2 + transfer RNA -> AMP_C10H14N5O7P + L-phenylalanyl-tRNA(Phe) + diphosphate_H4O7P2  (cytosol)
   Genes: AO090009000378 and AO090026000265 and AO090120000226

16. Tyrosyl-tRNA synthetase, EC 6.1.1.1
   ATP_C10H16N5O13P3 + transfer RNA + L-tyrosine_C9H11NO3 -> AMP_C10H14N5O7P + L-tyrosyl-tRNA(Tyr) + diphosphate_H4O7P2  (cytosol)
   Genes: AO090124000024

17. 4-hydroxyphenylpyruvate dioxygenase, EC 1.13.11.27
   3-(4-hydroxyphenyl)pyruvate_C9H8O4 + oxygen -> CO2_CO2 + homogentisate_C8H8O4  (cytosol)
   Genes: AO090003000208

18. Homogentisate 1,2-dioxygenase, EC 1.13.11.5
   homogentisate_C8H8O4 + oxygen -> 4-maleylacetoacetate_C8H8O6  (cytosol)
   Genes: AO090003000210

19. Maleylacetoacetate isomerase, EC 5.2.1.2
   4-maleylacetoacetate_C8H8O6 -> 4-fumarylacetoacetate_C8H8O6  (cytosol)
   Genes: AO090003000212

20. Fumarylacetoacetate hydrolase, EC 3.7.1.2
   4-fumarylacetoacetate_C8H8O6 -> acetoacetate_C4H6O3 + fumarate_C4H4O4  (cytosol)
   Genes: AO090003000211

21. Homogentisate 1,2-dioxygenase, EC 1.13.11.5
   homogentisate_C8H8O4 + oxygen -> 4-maleylacetoacetate_C8H8O6  (cytosol)
   Genes: AO090012000156

22. 4-hydroxyphenylpyruvate dioxygenase, EC 1.13.11.27
   3-(4-hydroxyphenyl)pyruvate_C9H8O4 + oxygen -> CO2_CO2 + homogentisate_C8H8O4  (cytosol)
   Genes: AO090038000266

23. 4-hydroxyphenylpyruvate dioxygenase, EC 1.13.11.27
   3-(4-hydroxyphenyl)pyruvate_C9H8O4 + oxygen -> CO2_CO2 + homogentisate_C8H8O4  (cytosol)
   Genes: AO090103000429

24. 4-hydroxyphenylpyruvate dioxygenase, EC 1.13.11.27
   3-(4-hydroxyphenyl)pyruvate_C9H8O4 + oxygen -> CO2_CO2 + homogentisate_C8H8O4  (cytosol)
   Genes: AO090001000548

25. 4-hydroxyphenylpyruvate dioxygenase, EC 1.13.11.27
   3-(4-hydroxyphenyl)pyruvate_C9H8O4 + oxygen -> CO2_CO2 + homogentisate_C8H8O4  (cytosol)
   Genes: AO090103000492

26. 2-Aminomuconate-reductase, EC 1.5.1.-
   2-aminomuconate_C6H7NO4 + NADPH_C21H30N7O17P3 -> 2-oxoadipate_C6H8O5 + NH3_H3N + NADP(+)_C21H28N7O17P3  (cytosol)

27. 2-oxoglutarate dehydrogenase, EC 1.2.4.2
   2-oxoadipate_C6H8O5 + coenzyme A_C21H36N7O16P3S -> CO2_CO2 + glutaryl-CoA_C26H42N7O19P3S  (cytosol)
   Genes: AO090003001055

28. 3-dehydroquinate synthase, EC 2.7.1.71
   ATP_C10H16N5O13P3 + shikimate_C7H10O5 -> ADP_C10H15N5O10P2 + shikimate 3-phosphate_C7H11O8P  (cytosol)
   Genes: AO090012000502

29. 3-dehydroquinate synthase, EC 2.5.1.19
   phosphoenolpyruvate_C3H5O6P + shikimate 3-phosphate_C7H11O8P -> 5-O-(1-carboxyvinyl)-3-phosphoshikimate_C10H13O10P + phosphate_H3O4P  (cytosol)
   Genes: AO090012000502

30. Chorismate synthase, EC 4.2.3.5
   5-O-(1-carboxyvinyl)-3-phosphoshikimate_C10H13O10P -> chorismate_C10H10O6 + phosphate_H3O4P  (cytosol)
   Genes: AO090003000081

31. Anthranilate synthase, EC 4.1.3.27
   chorismate_C10H10O6 + L-glutamine_C5H10N2O3 -> anthranilate_C7H7NO2 + L-glutamate_C5H9NO4 + pyruvate_C3H4O3  (cytosol)
   Genes: AO090003000371 and AO090012000581 and AO090026000117

32. Anthranilate phosphoribosyltransferase, EC 2.4.2.18
   anthranilate_C7H7NO2 + 5-phospho-alpha-D-ribose 1-diphosphate_C5H13O14P3 -> N-(5-phospho-D-ribosyl)anthranilate_C12H16NO9P + diphosphate_H4O7P2  (cytosol)
   Genes: AO090003001011

33. Phosphoribosylanthranilate isomerase, EC 5.3.1.24
   N-(5-phospho-D-ribosyl)anthranilate_C12H16NO9P -> 1-(2-carboxyphenylamino)-1-deoxy-D-ribulose 5-phosphate_C12H16NO9P  (cytosol)
   Genes: AO090012000581

34. Phosphoribosylanthranilate isomerase, EC 4.1.1.48
   1-(2-carboxyphenylamino)-1-deoxy-D-ribulose 5-phosphate_C12H16NO9P -> CO2_CO2 + 1-(indol-3-yl)glycerol 3-phosphate_C11H14NO6P  (cytosol)
   Genes: AO090012000581

35. Tryptophan synthetase, EC 4.2.1.20
   1-(indol-3-yl)glycerol 3-phosphate_C11H14NO6P + L-serine_C3H7NO3 -> D-glyceraldehyde 3-phosphate_C3H7O6P + L-tryptophan_C11H12N2O2  (cytosol)
   Genes: AO090005001315 and AO090023000874 and AO090026000284

36. Tryptophan 2,3-dioxygenase, EC 1.13.11.11
   oxygen + L-tryptophan_C11H12N2O2 -> L-formylkynurenine_C11H12N2O4  (cytosol)
   Genes: AO090020000618

37. Formamidase, EC 3.5.1.9
   L-formylkynurenine_C11H12N2O4 -> formate_CH2O2 + L-kynurenine_C10H12N2O3  (cytosol)
   Genes: AO090011000472

38. Kynureninase, EC 3.7.1.3
   L-kynurenine_C10H12N2O3 -> L-alanine_C3H7NO2 + anthranilate_C7H7NO2  (cytosol)
   Genes: AO090011000602

39. Kynureninase, EC 3.7.1.3
   L-kynurenine_C10H12N2O3 -> L-alanine_C3H7NO2 + anthranilate_C7H7NO2  (cytosol)
   Genes: AO090003001247

40. Tryptophan 2,3-dioxygenase, EC 1.13.11.11
   oxygen + L-tryptophan_C11H12N2O2 -> L-formylkynurenine_C11H12N2O4  (cytosol)
   Genes: AO090003001248

41. Aromatic-L-amino-acid decarboxylase, EC 4.1.1.28
   L-tryptophan_C11H12N2O2 -> CO2_CO2 + tryptamine_C10H12N2  (cytosol)
   Genes: AO090038000057

42. Aromatic-L-amino-acid decarboxylase, EC 4.1.1.28
   L-tryptophan_C11H12N2O2 -> CO2_CO2 + tryptamine_C10H12N2  (cytosol)
   Genes: AO090038000010

43. Aromatic-L-amino-acid decarboxylase, EC 4.1.1.28
   L-tryptophan_C11H12N2O2 -> CO2_CO2 + tryptamine_C10H12N2  (cytosol)
   Genes: ZY093903

44. Aromatic-L-amino-acid decarboxylase, EC 4.1.1.28
   L-tryptophan_C11H12N2O2 -> CO2_CO2 + tryptamine_C10H12N2  (cytosol)
   Genes: ZY087560

45. Tryptophan-tRNA synthetase, EC 6.1.1.2
   ATP_C10H16N5O13P3 + transfer RNA + L-tryptophan_C11H12N2O2 -> AMP_C10H14N5O7P + diphosphate_H4O7P2 + L-tryptophanyl-tRNA(Trp)  (cytosol)
   Genes: AO090012000399

46. Chorismate mutase, EC 5.4.99.5
   chorismate_C10H10O6 -> prephenate_C10H10O6  (cytosol)
   Genes: AO090120000438

47. Prephenate dehydrogenase, EC 1.3.1.12
   NAD(+)_C21H27N7O14P2 + prephenate_C10H10O6 -> 3-(4-hydroxyphenyl)pyruvate_C9H8O4 + CO2_CO2 + NADH_C21H29N7O14P2  (cytosol)
   Genes: AO090011000595

48. Quinate dehydrogenase, EC 1.1.1.24
   NAD(+)_C21H27N7O14P2 + quinate_C7H11O6 <-> 3-dehydroquinate_C7H10O6 + NADH_C21H29N7O14P2  (cytosol)
   Genes: AO090038000263

49. 3-dehydroquinate synthase, EC 4.2.1.10
   3-dehydroquinate_C7H10O6 -> 3-dehydroshikimate_C7H8O5  (cytosol)
   Genes: AO090012000502

50. Aryl-alcohol dehydrogenase, EC 1.1.1.90
   NADH_C21H29N7O14P2 + phenylacetaldehyde_C8H8O <-> NAD(+)_C21H27N7O14P2 + 2-phenylethanol_C8H10O  (cytosol)
   Genes: AO090026000525

51. Aminomuconate-semialdehyde dehydrogenase, EC 1.2.1.32
   2-aminomuconic 6-semialdehyde_C6H7NO3 + NAD(+)_C21H27N7O14P2 -> 2-aminomuconate_C6H7NO4 + NADH_C21H29N7O14P2  (cytosol)

52. Prephenate dehydratase, EC 4.2.1.51
   prephenate_C10H10O6 -> CO2_CO2 + keto-phenylpyruvate_C9H8O3  (cytosol)
   Genes: AO090009000693

53. Phospho-2-dehydro-3-deoxyheptonate aldolase, EC 2.5.1.54
   D-erythrose 4-phosphate_C4H9O7P + phosphoenolpyruvate_C3H5O6P -> 2-dehydro-3-deoxy-D-arabino-heptonate 7-phosphate_C7H13O10P + phosphate_H3O4P  (cytosol)
   Genes: AO090005000086

54. Phospho-2-dehydro-3-deoxyheptonate aldolase, EC 2.5.1.54
   D-erythrose 4-phosphate_C4H9O7P + phosphoenolpyruvate_C3H5O6P -> 2-dehydro-3-deoxy-D-arabino-heptonate 7-phosphate_C7H13O10P + phosphate_H3O4P  (cytosol)
   Genes: AO090001000214

55. Phospho-2-dehydro-3-deoxyheptonate aldolase, EC 2.5.1.54
   D-erythrose 4-phosphate_C4H9O7P + phosphoenolpyruvate_C3H5O6P -> 2-dehydro-3-deoxy-D-arabino-heptonate 7-phosphate_C7H13O10P + phosphate_H3O4P  (cytosol)
   Genes: AO090023000682

56. Kynurenine 3-monooxygenase, EC 1.14.13.9
   L-kynurenine_C10H12N2O3 + NADPH_C21H30N7O17P3 + oxygen -> 3-hydroxykynurenine_C10H12N2O4 + NADP(+)_C21H28N7O17P3  (mitochondria)
   Genes: AO090005001567

57. Kynureninase, EC 3.7.1.3
   3-hydroxykynurenine_C10H12N2O4 -> L-alanine_C3H7NO2 + 3-hydroxyanthranilate_C7H7NO3  (cytosol)
   Genes: AO090003001247

58. 3-Hydroxyanthranilate 3,4-dioxygenase, EC 1.13.11.6
   3-hydroxyanthranilate_C7H7NO3 + oxygen -> 2-amino-3-carboxymuconate semialdehyde_C7H7NO5  (cytosol)
   Genes: AO090023000314

59. 2-amino-3-carboxymuconate-6-semialdehyde decarboxylase, EC 4.1.1.45
   2-amino-3-carboxymuconate semialdehyde_C7H7NO5 -> 2-aminomuconic 6-semialdehyde_C6H7NO3 + CO2_CO2  (cytosol)
   Genes: AO090120000370

60. 2-amino-3-carboxymuconate-6-semialdehyde decarboxylase, EC 4.1.1.45
   2-amino-3-carboxymuconate semialdehyde_C7H7NO5 -> 2-aminomuconic 6-semialdehyde_C6H7NO3 + CO2_CO2  (cytosol)
   Genes: AO090005000682

61. 2-amino-3-carboxymuconate-6-semialdehyde decarboxylase, EC 4.1.1.45
   2-amino-3-carboxymuconate semialdehyde_C7H7NO5 -> 2-aminomuconic 6-semialdehyde_C6H7NO3 + CO2_CO2  (cytosol)
   Genes: AO090102000067

62. Kynureninase, EC 3.7.1.3
   3-hydroxykynurenine_C10H12N2O4 -> L-alanine_C3H7NO2 + 3-hydroxyanthranilate_C7H7NO3  (cytosol)
   Genes: AO090011000602

63. Peroxidase, EC 1.11.1.7
   hydrogen peroxide_H2O2 + L-phenylalanine_C9H11NO2 -> CO2_CO2 + 2-phenylacetamide_C8H9NO  (mitochondria)
   Genes: AO090010000722

64. Acetamidase, EC 3.5.1.4
   2-phenylacetamide_C8H9NO -> NH3_H3N + phenylacetate_C8H8O2  (cytosol)
   Genes: AO090038000171

65. Acetamidase, EC 3.5.1.4
   2-phenylacetamide_C8H9NO -> NH3_H3N + phenylacetate_C8H8O2  (cytosol)
   Genes: AO090003000129

66. Acetamidase, EC 3.5.1.4
   2-phenylacetamide_C8H9NO -> NH3_H3N + phenylacetate_C8H8O2  (cytosol)
   Genes: AO090701000035

67. Acetamidase, EC 3.5.1.4
   2-phenylacetamide_C8H9NO -> NH3_H3N + phenylacetate_C8H8O2  (cytosol)
   Genes: AO090038000537

68. Acetamidase, EC 3.5.1.4
   indole-3-acetamide_C10H10N2O -> indole-3-acetate_C10H9NO2 + NH3_H3N  (cytosol)
   Genes: AO090038000171

69. Acetamidase, EC 3.5.1.4
   indole-3-acetamide_C10H10N2O -> indole-3-acetate_C10H9NO2 + NH3_H3N  (cytosol)
   Genes: AO090003000129

70. Acetamidase, EC 3.5.1.4
   indole-3-acetamide_C10H10N2O -> indole-3-acetate_C10H9NO2 + NH3_H3N  (cytosol)
   Genes: AO090701000035

71. Acetamidase, EC 3.5.1.4
   indole-3-acetamide_C10H10N2O -> indole-3-acetate_C10H9NO2 + NH3_H3N  (cytosol)
   Genes: AO090038000537

72. Diamine transaminase, EC 2.6.1.29
   acetyl-CoA_C23H38N7O17P3S + spermidine_C7H19N3 -> N1-acetylspermidine_C9H21N3O + coenzyme A_C21H36N7O16P3S  (cytosol)
   Genes: AO090012000770

73. Polyamine oxidase, EC 1.5.3.11
   N1-acetylspermidine_C9H21N3O + oxygen -> 3-aminopropanal_C3H7NO + N-acetylputrescine_C6H14N2O + hydrogen peroxide_H2O2  (cytosol)
   Genes: AO090009000545

74. Polyamine oxidase, EC 1.5.3.11
   N-acetylputrescine_C6H14N2O + oxygen -> 3-aminopropanal_C3H7NO + 4-aminobutanal_C4H9NO + hydrogen peroxide_H2O2  (cytosol)
   Genes: AO090009000545

75. Catalase, EC 1.11.1.6
   2 hydrogen peroxide_H2O2 -> 2 H2O_H2O + oxygen  (cytosol)
   Genes: AO090120000068

76. Formamidase, EC 3.5.1.49
   formamide_CH3NO + H2O_H2O -> formate_CH2O2 + NH3_H3N  (cytosol)
   Genes: AO090011000472

77. Catalase, EC 1.11.1.6
   2 hydrogen peroxide_H2O2 -> 2 H2O_H2O + oxygen  (cytosol)
   Genes: AO090701000158

78. Polyamine oxidase, EC 1.5.3.11
   N-acetylputrescine_C6H14N2O + oxygen -> 3-aminopropanal_C3H7NO + 4-aminobutanal_C4H9NO + hydrogen peroxide_H2O2  (cytosol)
   Genes: AO090010000340

79. Polyamine oxidase, EC 1.5.3.11
   N1-acetylspermidine_C9H21N3O + oxygen -> 3-aminopropanal_C3H7NO + N-acetylputrescine_C6H14N2O + hydrogen peroxide_H2O2  (cytosol)
   Genes: AO090010000340

80. Aryl-alcohol dehydrogenase, EC 1.1.1.90
   NADH_C21H29N7O14P2 + phenylacetaldehyde_C8H8O <-> NAD(+)_C21H27N7O14P2 + 2-phenylethanol_C8H10O  (mitochondria)
   Genes: AO090113000193

81. Aryl-alcohol dehydrogenase, EC 1.1.1.90
   NADH_C21H29N7O14P2 + phenylacetaldehyde_C8H8O <-> NAD(+)_C21H27N7O14P2 + 2-phenylethanol_C8H10O  (mitochondria)
   Genes: AO090138000198

82. Catalase, EC 1.11.1.6
   2 hydrogen peroxide_H2O2 -> 2 H2O_H2O + oxygen  (peroxisome)
   Genes: AO090003000380

83. Catalase, EC 1.11.1.6
   2 hydrogen peroxide_H2O2 -> 2 H2O_H2O + oxygen  (peroxisome)
   Genes: AO090011000540

84. Catalase, EC 1.11.1.6
   2 hydrogen peroxide_H2O2 -> 2 H2O_H2O + oxygen  (peroxisome)
   Genes: AO090020000389

85. Catalase, EC 1.11.1.6
   2 hydrogen peroxide_H2O2 -> 2 H2O_H2O + oxygen  (peroxisome)
   Genes: AO090113000153

86. Catalase, EC 1.11.1.6
   2 hydrogen peroxide_H2O2 -> 2 H2O_H2O + oxygen  (mitochondria)
   Genes: AO090113000153

87. Peroxidase, EC 1.11.1.6
   2 hydrogen peroxide_H2O2 -> 2 H2O_H2O + oxygen  (mitochondria)
   Genes: AO090010000722

88. Catalase, EC 1.11.1.6
   2 hydrogen peroxide_H2O2 -> 2 H2O_H2O + oxygen  (extracellular)
   Genes: AO090120000068

89. Catalase, EC 1.11.1.6
   2 hydrogen peroxide_H2O2 -> 2 H2O_H2O + oxygen  (extracellular)
   Genes: AO090701000158

90. Glutaryl-CoA dehydrogenase, EC 1.3.99.7
   FAD_C27H33N9O15P2 + glutaryl-CoA_C26H42N7O19P3S -> CO2_CO2 + crotonoyl-CoA_C25H40N7O17P3S + FADH2_C27H35N9O15P2  (mitochondria)
   Genes: AO090020000074

91. Tyrosyl-tRNA synthetase, EC 6.1.1.1
   ATP_C10H16N5O13P3 + transfer RNA + L-tyrosine_C9H11NO3 -> AMP_C10H14N5O7P + L-tyrosyl-tRNA(Tyr) + diphosphate_H4O7P2  (mitochondria)
   Genes: AO090023000727

Genes: AO090005000886, AO090005000086, AO090001000214, AO090023000682, AO090012000502, AO090038000261, AO090038000263, AO090003000081, AO090003000371, AO090012000581, AO090026000117, AO090003001011, AO090005001315, AO090023000874, AO090026000284, AO090020000618, AO090003001248, AO090038000057, AO090038000010, ZY093903, ZY087560, AO090011000472, AO090011000602, AO090003001247, AO090005001567, AO090023000314, AO090120000370, AO090005000682, AO090102000067, AO090120000438, AO090011000595, AO090009000693, AO090026000245, AO090020000444, AO090102000498, AO090120000135, AO090003000208, AO090038000266, AO090103000429, AO090001000548, AO090103000492, AO090003000210, AO090012000156, AO090003000212, AO090003000211, AO090701000601, AO090011000788, AO090026000586, AO090005000532, AO090010000722, AO090038000171, AO090003000129, AO090701000035, AO090038000537, AO090012000770, AO090009000545, AO090010000340, AO090003001103, AO090026000525, AO090113000193, AO090138000198, AO090003000380, AO090011000540, AO090020000389, AO090113000153, AO090120000068, AO090701000158, AO090003001055, AO090020000074, AO090124000024, AO090023000727, AO090012000399, AO090009000378, AO090026000265, AO090120000226

Subsystem: Phenylalanine, tyrosine and tryptophan biosynthesis (Aromatic amino acids)